A KEGG organism pathway
Organism: Chryseoglobus sp. 28M-23 (Prokaryotes > Bacteria > Actinomycetota > Microcella)
The steps and any description are KEGG's general ones. This genome's genes are matched to them by orthology.
Only part of this genome's gene assignments is listed here. (part 2 of 2)

[Further reactions]
Pyruvate <=> Acetyl-CoA. Pyruvate + CoA + NAD+ <=> Acetyl-CoA + CO2 + NADH + H+ (R00209, EC 1.2.1.104). Catalysed by pyruvate dehydrogenase E1 component: aceE (IE160_05580); dihydrolipoyl dehydrogenase: lpdA (IE160_05715); pyruvate dehydrogenase E2 component (dihydrolipoyllysine-residue acetyltransferase): sucB (IE160_05710), IE160_10415.
Succinate semialdehyde <=> Succinate. Succinate semialdehyde + NAD+ + H2O <=> Succinate + NADH + H+ (R00713, EC 1.2.1.16). Catalysed by succinate-semialdehyde dehydrogenase / glutarate-semialdehyde dehydrogenase: IE160_03885, IE160_07040, IE160_10435.
Succinate semialdehyde <=> Succinate. Succinate semialdehyde + NADP+ + H2O <=> Succinate + NADPH + H+ (R00714, EC 1.2.1.16, 1.2.1.79). Catalysed by succinate-semialdehyde dehydrogenase / glutarate-semialdehyde dehydrogenase: IE160_03885, IE160_07040, IE160_10435.
(S)-3-Hydroxybutanoyl-CoA <=> Acetoacetyl-CoA. (S)-3-Hydroxybutanoyl-CoA + NADP+ <=> Acetoacetyl-CoA + NADPH + H+ (R01976, EC 1.1.1.157). Catalysed by 3-hydroxybutyryl-CoA dehydrogenase: IE160_04065.
Oxaloacetate <=> Phosphoenolpyruvate. GTP + Oxaloacetate <=> GDP + Phosphoenolpyruvate + CO2 (R00431, EC 4.1.1.32). Catalysed by phosphoenolpyruvate carboxykinase (GTP): IE160_04400.
Oxaloacetate <=> Phosphoenolpyruvate. ITP + Oxaloacetate <=> IDP + Phosphoenolpyruvate + CO2 (R00726, EC 4.1.1.32). Catalysed by phosphoenolpyruvate carboxykinase (GTP): IE160_04400.
L-Glutamate <=> L-Glutamine. 2 L-Glutamate + NADP+ <=> L-Glutamine + 2-Oxoglutarate + NADPH + H+ (R00114, EC 1.4.1.13). Catalysed by glutamate synthase (NADPH) large chain: gltB; glutamate synthase (NADPH) small chain: IE160_06225.
2-Oxoglutarate <=> Succinyl-CoA. 2-Oxoglutarate + CoA + NAD+ <=> Succinyl-CoA + CO2 + NADH + H+ (R08549, EC 1.2.1.105). Catalysed by dihydrolipoyl dehydrogenase: lpdA; multifunctional 2-oxoglutarate metabolism enzyme: IE160_04235.
4-Aminobutanoate <=> Succinate semialdehyde. 4-Aminobutanoate + 2-Oxoglutarate <=> Succinate semialdehyde + L-Glutamate (R01648, EC 2.6.1.19). Catalysed by 4-aminobutyrate aminotransferase / (S)-3-amino-2-methylpropionate transaminase / 5-aminovalerate transaminase: gabT.
L-Glutamate <=> L-Glutamyl-tRNA(Glu). tRNA(Glu) + L-Glutamate + ATP <=> L-Glutamyl-tRNA(Glu) + Diphosphate + AMP (R05578, EC 6.1.1.17). Catalysed by glutamyl-tRNA synthetase: IE160_03315.
L-Glutamyl-tRNA(Glu) <=> (S)-4-Amino-5-oxopentanoate. L-Glutamyl-tRNA(Glu) + NADPH + H+ <=> (S)-4-Amino-5-oxopentanoate + tRNA(Glu) + NADP+ (R04109, EC 1.2.1.70). Catalysed by glutamyl-tRNA reductase: IE160_00255.
(S)-4-Amino-5-oxopentanoate <=> 5-Aminolevulinate. 5-Aminolevulinate <=> (S)-4-Amino-5-oxopentanoate (R02272, EC 5.4.3.8). Catalysed by glutamate-1-semialdehyde 2,1-aminomutase: IE160_00290, IE160_02685.
5-Aminolevulinate <=> Porphobilinogen. 2 5-Aminolevulinate <=> Porphobilinogen + 2 H2O (R00036, EC 4.2.1.24). Catalysed by porphobilinogen synthase: hemB (IE160_00285).
Porphobilinogen <=> Hydroxymethylbilane. 4 Porphobilinogen + H2O <=> Hydroxymethylbilane + 4 Ammonia (R00084, EC 2.5.1.61). Catalysed by hydroxymethylbilane synthase: hemC (IE160_00280).
Hydroxymethylbilane <=> Uroporphyrinogen III. Hydroxymethylbilane <=> Uroporphyrinogen III + H2O (R03165, EC 4.2.1.75). Catalysed by uroporphyrinogen-III synthase: IE160_00335.
Isocitrate <=> Glyoxylate. Isocitrate <=> Succinate + Glyoxylate (R00479, EC 4.1.3.1). Catalysed by isocitrate/methylisocitrate lyase: aceA.
3-Phospho-D-glycerate <=> 3-Phosphonooxypyruvate. 3-Phospho-D-glycerate + NAD+ <=> 3-Phosphonooxypyruvate + NADH + H+ (R01513, EC 1.1.1.95). Catalysed by D-3-phosphoglycerate dehydrogenase / 2-oxoglutarate reductase: IE160_03625.
D-Fructose 6-phosphate <=> D-Fructose 1,6-bisphosphate. Diphosphate + D-Fructose 6-phosphate <=> Orthophosphate + D-Fructose 1,6-bisphosphate (R00764, EC 2.7.1.90). Catalysed by ATP-dependent phosphofructokinase / diphosphate-dependent phosphofructokinase: IE160_00350.
D-Ribose 5-phosphate <=> 5-Phospho-alpha-D-ribose 1-diphosphate. ATP + D-Ribose 5-phosphate <=> AMP + 5-Phospho-alpha-D-ribose 1-diphosphate (R01049, EC 2.7.6.1). Catalysed by ribose-phosphate pyrophosphokinase: IE160_02680.
L-Serine <=> O-Acetyl-L-serine. L-Serine + Acetyl-CoA <=> O-Acetyl-L-serine + CoA (R00586, EC 2.3.1.30). Catalysed by serine O-acetyltransferase: cysE (IE160_11700).
Hydrogen sulfide + O-Acetyl-L-serine <=> Acetate + L-Cysteine. O-Acetyl-L-serine + Hydrogen sulfide <=> L-Cysteine + Acetate (R00897, EC 2.5.1.47). Catalysed by cysteine synthase: cysK (IE160_11705).
L-Serine <=> 5,10-Methylenetetrahydromethanopterin. L-Serine + 5,6,7,8-Tetrahydromethanopterin <=> 5,10-Methylenetetrahydromethanopterin + Glycine + H2O (R09099, EC 2.1.2.1). Catalysed by glycine hydroxymethyltransferase: IE160_01540.
2-Phospho-D-glycerate <=> 3-Phospho-D-glycerate (R01518, EC 5.4.2.11). Catalysed by 2,3-bisphosphoglycerate-dependent phosphoglycerate mutase: IE160_10505.
alpha-D-Glucose 6-phosphate <=> beta-D-Fructose 6-phosphate (R02740, EC 5.3.1.9). Catalysed by glucose-6-phosphate isomerase: IE160_06350.
2,3-Dihydroxytoluene <=> 2-Hydroxy-6-keto-2,4-heptadienoate. 2,3-Dihydroxytoluene + Oxygen <=> 2-Hydroxy-6-keto-2,4-heptadienoate (R04089, EC 1.13.11.2). Catalysed by catechol 2,3-dioxygenase: IE160_11835.
D-Gluconic acid <=> 6-Phospho-D-gluconate. ATP + D-Gluconic acid <=> ADP + 6-Phospho-D-gluconate (R01737, EC 2.7.1.12). Catalysed by gluconokinase: IE160_02720.
L-Aspartate 4-semialdehyde <=> (2S,4S)-4-Hydroxy-2,3,4,5-tetrahydrodipicolinate. L-Aspartate 4-semialdehyde + Pyruvate <=> (2S,4S)-4-Hydroxy-2,3,4,5-tetrahydrodipicolinate + H2O (R10147, EC 4.3.3.7). Catalysed by 4-hydroxy-tetrahydrodipicolinate synthase: IE160_07820.
3-Oxopimeloyl-CoA <=> Glutaryl-CoA. 3-Oxopimeloyl-CoA + CoA <=> Glutaryl-CoA + Acetyl-CoA (R05586, EC 2.3.1.16). Catalysed by acetyl-CoA acyltransferase: IE160_05815.
Ammonia <=> L-Glutamine. ATP + L-Glutamate + Ammonia <=> ADP + Orthophosphate + L-Glutamine (R00253, EC 6.3.1.2). Catalysed by glutamine synthetase: IE160_05655, glnA (IE160_05680).
Acrylic acid <=> Acrylamide. Acrylic acid + Ammonia <=> Acrylamide + H2O (R05551, EC 3.5.1.4). Catalysed by amidase: IE160_04345.
O-Succinyl-L-homoserine + Hydrogen sulfide <=> L-Homocysteine + Succinate (R01288, EC 2.5.1.48). Catalysed by cystathionine gamma-synthase: IE160_10860.
Thiosulfate <=> Sulfite. Thiosulfate + Cyanide ion <=> Sulfite + Thiocyanate (R01931, EC 2.8.1.1). Catalysed by thiosulfate/3-mercaptopyruvate sulfurtransferase: IE160_05845.
Parapyruvate <=> Pyruvate. Parapyruvate <=> 2 Pyruvate (R00008, EC 4.1.3.17). Catalysed by 4-hydroxy-4-methyl-2-oxoglutarate aldolase: IE160_02330.
D-Glucose 1-phosphate <=> UDP-glucose. UTP + D-Glucose 1-phosphate <=> Diphosphate + UDP-glucose (R00289, EC 2.7.7.9). Catalysed by UTP--glucose-1-phosphate uridylyltransferase: galU (IE160_02160).
UDP-glucose <=> UDP-glucuronate. UDP-glucose + H2O + 2 NAD+ <=> UDP-glucuronate + 2 NADH + 2 H+ (R00286, EC 1.1.1.22). Catalysed by UDPglucose 6-dehydrogenase: IE160_10075.
4-Carboxy-4-hydroxy-2-oxoadipate <=> Pyruvate + Oxaloacetate. 4-Carboxy-4-hydroxy-2-oxoadipate <=> Oxaloacetate + Pyruvate (R00350, EC 4.1.3.17). Catalysed by 4-hydroxy-4-methyl-2-oxoglutarate aldolase: IE160_02330.
O-Phospho-L-serine <=> L-Serine. O-Phospho-L-serine + H2O <=> L-Serine + Orthophosphate (R00582, EC 3.1.3.3). Catalysed by phosphoserine phosphatase: serB (IE160_06430).
D-Fructose 1-phosphate <=> Glycerone phosphate. D-Fructose 1-phosphate <=> Glycerone phosphate + D-Glyceraldehyde (R02568, EC 4.1.2.13). Catalysed by fructose-bisphosphate aldolase, class II: fbaA.
D-Glucose 1-phosphate <=> alpha-D-Glucose. D-Glucose 1-phosphate + H2O <=> alpha-D-Glucose + Orthophosphate (R00947, EC 3.1.3.10). Catalysed by glucose-1-phosphatase: IE160_04495.
alpha-D-Glucose <=> beta-D-Glucose (R01602, EC 5.1.3.3). Catalysed by aldose 1-epimerase: IE160_10685.
beta-D-Glucose <=> beta-D-Glucose 6-phosphate. ATP + beta-D-Glucose <=> ADP + beta-D-Glucose 6-phosphate (R01600, EC 2.7.1.2). Catalysed by glucokinase: IE160_05225; glucokinase: IE160_06940.
beta-D-Glucose <=> beta-D-Glucose 6-phosphate. Polyphosphate + beta-D-Glucose <=> Polyphosphate + beta-D-Glucose 6-phosphate (R02187, EC 2.7.1.63). Catalysed by polyphosphate glucokinase: IE160_05630.
alpha-D-Glucose <=> alpha-D-Glucose 6-phosphate. ATP + alpha-D-Glucose <=> ADP + alpha-D-Glucose 6-phosphate (R01786, EC 2.7.1.2). Catalysed by glucokinase: IE160_05225; glucokinase: IE160_06940.
alpha-D-Glucose <=> alpha-D-Glucose 6-phosphate. Polyphosphate + alpha-D-Glucose <=> Polyphosphate + alpha-D-Glucose 6-phosphate (R02189, EC 2.7.1.63). Catalysed by polyphosphate glucokinase: IE160_05630.
D-Glucose 1-phosphate <=> alpha-D-Glucose 6-phosphate (R00959, EC 5.4.2.2). Catalysed by phosphoglucomutase: IE160_00650.
Butanoyl-CoA <=> Crotonoyl-CoA. Butanoyl-CoA + FAD <=> FADH2 + Crotonoyl-CoA (R01175, EC 1.3.8.1). Catalysed by butyryl-CoA dehydrogenase: IE160_04080.
Cholesterol <=> Cholest-4-en-3-one. Cholesterol + Oxygen <=> Cholest-4-en-3-one + Hydrogen peroxide (R01459, EC 1.1.3.6). Catalysed by cholesterol oxidase: IE160_00170.
Pyridoxamine <=> Pyridoxal. Pyridoxamine + H2O + Oxygen <=> Pyridoxal + Ammonia + Hydrogen peroxide (R01710, EC 1.4.3.5). Catalysed by pyridoxamine 5'-phosphate oxidase: pdxH (IE160_08155), IE160_08435.
Pyridoxine <=> Pyridoxal. Pyridoxine + Oxygen <=> Pyridoxal + Hydrogen peroxide (R01711, EC 1.4.3.5). Catalysed by pyridoxamine 5'-phosphate oxidase: pdxH, IE160_08435.
L-Homoserine <=> O-Phospho-L-homoserine. ATP + L-Homoserine <=> ADP + O-Phospho-L-homoserine (R01771, EC 2.7.1.39). Catalysed by homoserine kinase: IE160_04460.
O-Phospho-L-homoserine <=> L-Threonine. O-Phospho-L-homoserine + H2O <=> L-Threonine + Orthophosphate (R01466, EC 4.2.3.1). Catalysed by threonine synthase: IE160_04455.
L-Threonine <=> Glycine. L-Threonine <=> Glycine + Acetaldehyde (R00751, EC 4.1.2.48). Catalysed by threonine aldolase: IE160_12040.
L-Homoserine <=> L-Aspartate 4-semialdehyde. L-Homoserine + NAD+ <=> L-Aspartate 4-semialdehyde + NADH + H+ (R01773, EC 1.1.1.3). Catalysed by homoserine dehydrogenase: IE160_04450.
L-Homoserine <=> L-Aspartate 4-semialdehyde. L-Homoserine + NADP+ <=> L-Aspartate 4-semialdehyde + NADPH + H+ (R01775, EC 1.1.1.3). Catalysed by homoserine dehydrogenase: IE160_04450.
L-Homoserine <=> O-Succinyl-L-homoserine. Succinyl-CoA + L-Homoserine <=> CoA + O-Succinyl-L-homoserine (R01777, EC 2.3.1.46). Catalysed by homoserine O-acetyltransferase/O-succinyltransferase: IE160_04305.
(S)-Lactate <=> Pyruvate. (S)-Lactate + NAD+ <=> Pyruvate + NADH + H+ (R00703, EC 1.1.1.27). Catalysed by L-lactate dehydrogenase: IE160_07020.
N-Succinyl-LL-2,6-diaminoheptanedioate <=> LL-2,6-Diaminoheptanedioate. N-Succinyl-LL-2,6-diaminoheptanedioate + H2O <=> Succinate + LL-2,6-Diaminoheptanedioate (R02734, EC 3.5.1.18). Catalysed by succinyl-diaminopimelate desuccinylase: IE160_03670, IE160_07055.
LL-2,6-Diaminoheptanedioate <=> meso-2,6-Diaminoheptanedioate (R02735, EC 5.1.1.7). Catalysed by diaminopimelate epimerase: IE160_07735.
meso-2,6-Diaminoheptanedioate <=> L-Lysine. meso-2,6-Diaminoheptanedioate <=> L-Lysine + CO2 (R00451, EC 4.1.1.20). Catalysed by diaminopimelate decarboxylase: lysA (IE160_04445).
D-Allose 6-phosphate <=> D-Allulose 6-phosphate (R09030, EC 5.3.1.6). Catalysed by ribose 5-phosphate isomerase B: IE160_08565.
7-Methyl-3-oxo-6-octenoyl-CoA <=> 5-Methylhex-4-enoyl-CoA + Acetyl-CoA. 7-Methyl-3-oxo-6-octenoyl-CoA + CoA <=> 5-Methylhex-4-enoyl-CoA + Acetyl-CoA (R08091, EC 2.3.1.16). Catalysed by acetyl-CoA acyltransferase: IE160_05815.
5-Methyl-3-oxo-4-hexenoyl-CoA <=> 3-Methylcrotonyl-CoA. 5-Methyl-3-oxo-4-hexenoyl-CoA + CoA <=> 3-Methylcrotonyl-CoA + Acetyl-CoA (R08095, EC 2.3.1.16). Catalysed by acetyl-CoA acyltransferase: IE160_05815.
O-Phospho-L-serine <=> 3-Phosphonooxypyruvate. O-Phospho-L-serine + 2-Oxoglutarate <=> 3-Phosphonooxypyruvate + L-Glutamate (R04173, EC 2.6.1.52). Catalysed by phosphoserine aminotransferase: IE160_01795.
2,3,4,5-Tetrahydrodipicolinate <=> (2S,4S)-4-Hydroxy-2,3,4,5-tetrahydrodipicolinate. 2,3,4,5-Tetrahydrodipicolinate + NAD+ + H2O <=> (2S,4S)-4-Hydroxy-2,3,4,5-tetrahydrodipicolinate + NADH + H+ (R04198, EC 1.17.1.8). Catalysed by 4-hydroxy-tetrahydrodipicolinate reductase: IE160_07865.
2,3,4,5-Tetrahydrodipicolinate <=> (2S,4S)-4-Hydroxy-2,3,4,5-tetrahydrodipicolinate. 2,3,4,5-Tetrahydrodipicolinate + NADP+ + H2O <=> (2S,4S)-4-Hydroxy-2,3,4,5-tetrahydrodipicolinate + NADPH + H+ (R04199, EC 1.17.1.8). Catalysed by 4-hydroxy-tetrahydrodipicolinate reductase: IE160_07865.
Protoanemonin <=> cis-Acetylacrylate. Protoanemonin + H2O <=> cis-Acetylacrylate (R05510, EC 3.1.1.45). Catalysed by carboxymethylenebutenolidase: IE160_11660.
2,3,4,5-Tetrahydrodipicolinate <=> N-Succinyl-2-L-amino-6-oxoheptanedioate. Succinyl-CoA + 2,3,4,5-Tetrahydrodipicolinate + H2O <=> CoA + N-Succinyl-2-L-amino-6-oxoheptanedioate (R04365, EC 2.3.1.117). Catalysed by 2,3,4,5-tetrahydropyridine-2,6-dicarboxylate N-succinyltransferase: dapD (IE160_03665).
N-Succinyl-LL-2,6-diaminoheptanedioate <=> N-Succinyl-2-L-amino-6-oxoheptanedioate. N-Succinyl-LL-2,6-diaminoheptanedioate + 2-Oxoglutarate <=> N-Succinyl-2-L-amino-6-oxoheptanedioate + L-Glutamate (R04475, EC 2.6.1.17). Catalysed by acetylornithine/N-succinyldiaminopimelate aminotransferase: IE160_07615; N-succinyldiaminopimelate aminotransferase: IE160_09450.
cis-4-Carboxymethylenebut-2-en-4-olide <=> 2-Maleylacetate. cis-4-Carboxymethylenebut-2-en-4-olide + H2O <=> 2-Maleylacetate (R03893, EC 3.1.1.45). Catalysed by carboxymethylenebutenolidase: IE160_11660.
3-Sulfocatechol <=> 2-Hydroxymuconate. 3-Sulfocatechol + Oxygen + H2O <=> 2-Hydroxymuconate + Sulfite (R07795, EC 1.13.11.2). Catalysed by catechol 2,3-dioxygenase: IE160_11835.
Chloroacetaldehyde <=> Chloroacetic acid. Chloroacetaldehyde + NAD+ + H2O <=> Chloroacetic acid + NADH + H+ (R05286, EC 1.2.1.3). Catalysed by aldehyde dehydrogenase (NAD+): IE160_05240.
trans-3-Chloroallyl aldehyde <=> trans-3-Chloroacrylic acid. trans-3-Chloroallyl aldehyde + H2O <=> trans-3-Chloroacrylic acid + 2 H+ (R05237, EC 1.2.1.3). Catalysed by aldehyde dehydrogenase (NAD+): IE160_05240.
cis-3-Chloroallyl aldehyde <=> cis-3-Chloroacrylic acid. cis-3-Chloroallyl aldehyde + H2O <=> cis-3-Chloroacrylic acid + 2 H+ (R05238, EC 1.2.1.3). Catalysed by aldehyde dehydrogenase (NAD+): IE160_05240.
3-Vinylcatechol <=> 2-Hydroxy-6-oxoocta-2,4,7-trienoate. 3-Vinylcatechol + Oxygen <=> 2-Hydroxy-6-oxoocta-2,4,7-trienoate (R05404, EC 1.13.11.2). Catalysed by catechol 2,3-dioxygenase: IE160_11835.
Benzoylacetyl-CoA <=> Benzoyl-CoA. Benzoylacetyl-CoA + CoA <=> Benzoyl-CoA + Acetyl-CoA (R05506, EC 2.3.1.16). Catalysed by acetyl-CoA acyltransferase: IE160_05815.
4-Chlorocatechol <=> 5-Chloro-2-hydroxymuconic semialdehyde. 4-Chlorocatechol + Oxygen <=> 5-Chloro-2-hydroxymuconic semialdehyde (R05406, EC 1.13.11.2). Catalysed by catechol 2,3-dioxygenase: IE160_11835.
cis-2-Chloro-4-carboxymethylenebut-2-en-1,4-olide <=> 2-Chloromaleylacetate. cis-2-Chloro-4-carboxymethylenebut-2-en-1,4-olide + H2O <=> 2-Chloromaleylacetate (R05511, EC 3.1.1.45). Catalysed by carboxymethylenebutenolidase: IE160_11660.
trans-4-Carboxymethylenebut-2-en-4-olide <=> 2-Maleylacetate. trans-4-Carboxymethylenebut-2-en-4-olide + H2O <=> 2-Maleylacetate (R06838, EC 3.1.1.45). Catalysed by carboxymethylenebutenolidase: IE160_11660.
2,5-Dichloro-carboxymethylenebut-2-en-4-olide <=> 2,5-Dichloro-4-oxohex-2-enedioate. 2,5-Dichloro-carboxymethylenebut-2-en-4-olide + H2O <=> 2,5-Dichloro-4-oxohex-2-enedioate (R06835, EC 3.1.1.45). Catalysed by carboxymethylenebutenolidase: IE160_11660.
2-Phenylacetamide <=> Phenylacetic acid. 2-Phenylacetamide + H2O <=> Phenylacetic acid + Ammonia (R02540, EC 3.5.1.4). Catalysed by amidase: IE160_04345.
Benzamide <=> Benzoate. Benzamide + H2O <=> Benzoate + Ammonia (R05590, EC 3.5.1.4). Catalysed by amidase: IE160_04345.
5-Fluoromuconolactone <=> 2-Maleylacetate. 5-Fluoromuconolactone + H2O <=> 2-Maleylacetate + Hydrofluoric acid (R08120, EC 3.1.1.45). Catalysed by carboxymethylenebutenolidase: IE160_11660.
4-Fluoromuconolactone <=> 2-Maleylacetate. 4-Fluoromuconolactone + H2O <=> 2-Maleylacetate + Hydrofluoric acid (R08121, EC 3.1.1.45). Catalysed by carboxymethylenebutenolidase: IE160_11660.
2,3,5-Trichlorodienelactone <=> 2,3,5-Trichloromaleylacetate. 2,3,5-Trichlorodienelactone + H2O <=> 2,3,5-Trichloromaleylacetate (R09136, EC 3.1.1.45). Catalysed by carboxymethylenebutenolidase: IE160_11660.
3-Chloro-2-methyldienelactone <=> 3-Chloro-2-methylmaleylacetate. 3-Chloro-2-methyldienelactone + H2O <=> 3-Chloro-2-methylmaleylacetate (R09220, EC 3.1.1.45). Catalysed by carboxymethylenebutenolidase: IE160_11660.
2-Chloro-5-methyl-cis-dienelactone <=> 2-Chloro-5-methylmaleylacetate. 2-Chloro-5-methyl-cis-dienelactone + H2O <=> 2-Chloro-5-methylmaleylacetate (R09222, EC 3.1.1.45). Catalysed by carboxymethylenebutenolidase: IE160_11660.
3,24-Dioxocholest-4-en-26-oyl-CoA <=> 3-Oxochol-4-en-24-oyl-CoA. 3,24-Dioxocholest-4-en-26-oyl-CoA + CoA <=> 3-Oxochol-4-en-24-oyl-CoA + Propanoyl-CoA (R13467, EC 2.3.1.16). Catalysed by acetyl-CoA acyltransferase: IE160_05815.
3,22-Dioxochol-4-en-24-oyl-CoA <=> 3-Oxopregnene-20-carboxyl-CoA. 3,22-Dioxochol-4-en-24-oyl-CoA + CoA <=> 3-Oxopregnene-20-carboxyl-CoA + Acetyl-CoA (R13471, EC 2.3.1.16). Catalysed by acetyl-CoA acyltransferase: IE160_05815.
3-[(3aS,4S,5R,7aS)-5-Hydroxy-7a-methyl-1-oxooctahydro-1H-inden-4-yl]-3-oxopropanoyl-CoA <=> (3aS,4S,5R,7aS)-5-Hydroxy-7a-methyl-1-oxooctahydro-1H-indene-4-carboxyl-CoA + Acetyl-CoA. 3-[(3aS,4S,5R,7aS)-5-Hydroxy-7a-methyl-1-oxooctahydro-1H-inden-4-yl]-3-oxopropanoyl-CoA + CoA <=> (3aS,4S,5R,7aS)-5-Hydroxy-7a-methyl-1-oxooctahydro-1H-indene-4-carboxyl-CoA + Acetyl-CoA (R13479, EC 2.3.1.16). Catalysed by acetyl-CoA acyltransferase: IE160_05815.
9-Carboxy-6-methyl-3,7-dioxononanoyl-CoA <=> 7-Carboxy-4-methyl-5-oxoheptanoyl-CoA. 9-Carboxy-6-methyl-3,7-dioxononanoyl-CoA + CoA <=> 7-Carboxy-4-methyl-5-oxoheptanoyl-CoA + Acetyl-CoA (R13483, EC 2.3.1.16). Catalysed by acetyl-CoA acyltransferase: IE160_05815.

Name of this pathway: Microbial metabolism in diverse environments - Chryseoglobus sp. 28M-23
KEGG pathway chre01120

[Modules complete in this genome]
Pentose phosphate pathway (Pentose phosphate cycle) (M00004)
Pentose phosphate pathway, oxidative phase, glucose-6P => ribulose-5P (M00006)
Pentose phosphate pathway, non-oxidative phase, fructose-6P => ribose-5P (M00007)
Phosphate acetyltransferase-acetate kinase pathway, acetyl-CoA => acetate (M00579)
Methylcitrate cycle (M00982)
